Lactobacillus brevis strain JK09 (Tjmoutinho/Lactobacillus): D-Glutamine and D-glutamate metabolism
Organism: Levilactobacillus brevis
3 reactions and 3 genes.
The model file names no subsystems; reactions are grouped by the subsystem or pathway that their identifiers have in BiGG, VMH, KEGG or MetaCyc, so a group may be only a fragment of its pathway.

1. glutamate racemase, EC 5.1.1.3
   L-Glutamate ⇌ D-Glutamate  (cytosol)
   Genes: 1580_._133_._peg_._1287 or 1580_._133_._peg_._254

2. UDP-N-acetylmuramoyl-L-alanine:D-glutamate ligase(ADP-forming), EC 6.3.2.9
   ATP + D-Glutamate + UDP-N-acetylmuramoyl-L-alanine → ADP + Phosphate + H+ + UDP-N-acetylmuramoyl-L-alanyl-D-glutamate  (cytosol)
   Genes: 1580_._133_._peg_._1370

3. UDP-N-acetylmuramate:L-alanine ligase (ADP-forming), EC 6.3.2.8
   ATP + L-Alanine + UDP-MurNAc → ADP + Phosphate + H+ + UDP-N-acetylmuramoyl-L-alanine  (cytosol)

Genes: 1580_._133_._peg_._1370, 1580_._133_._peg_._1287, 1580_._133_._peg_._254